A KEGG organism pathway
Organism: Lacticaseibacillus paracasei LC2W (Prokaryotes > Bacteria > Bacilli > Lacticaseibacillus)
Projected from a reference pathway through KEGG orthologs, so not all of it need apply to this organism.

[Reactions]
  2-Oxo-2,3-dihydrofuran-5-acetate => 3-Oxoadipate. 2-Oxo-2,3-dihydrofuran-5-acetate + H2O <=> 3-Oxoadipate (R02991, EC 3.1.1.24). Catalysed by 3-oxoadipate enol-lactonase: LC2W_0350.
  Catechol => 2-Hydroxymuconate semialdehyde. Catechol + Oxygen <=> 2-Hydroxymuconate semialdehyde (R00816, EC 1.13.11.2). Catalysed by catechol 2,3-dioxygenase: LC2W_1318.
  2-Hydroxymuconate <=> gamma-Oxalocrotonate (R03966, EC 5.3.2.6). Catalysed by 4-oxalocrotonate tautomerase: LC2W_1671.
  2-Carboxy-2,5-dihydro-5-oxofuran-2-acetate <=> 2-Oxo-2,3-dihydrofuran-5-acetate. 2-Carboxy-2,5-dihydro-5-oxofuran-2-acetate <=> 2-Oxo-2,3-dihydrofuran-5-acetate + CO2 (R03470, EC 4.1.1.44). Catalysed by 4-carboxymuconolactone decarboxylase: catD (LC2W_1380).
  Acetoacetyl-CoA => Acetyl-CoA. 2 Acetyl-CoA <=> CoA + Acetoacetyl-CoA (R00238, EC 2.3.1.9). Catalysed by acetyl-CoA C-acetyltransferase: atoB2 (LC2W_1962).
  Glutaconyl-1-CoA => Crotonoyl-CoA. Glutaconyl-1-CoA <=> Crotonoyl-CoA + CO2 (R03028, EC 1.3.8.6, 7.2.4.5). Catalysed by carboxybiotin decarboxylase: LC2W_2037; glutaconyl-CoA/methylmalonyl-CoA decarboxylase subunit gamma: LC2W_2038.
  3-Sulfocatechol => 2-Hydroxymuconate. 3-Sulfocatechol + Oxygen + H2O <=> 2-Hydroxymuconate + Sulfite (R07795, EC 1.13.11.2). Catalysed by catechol 2,3-dioxygenase: LC2W_1318.

Name of this pathway: Benzoate degradation - Lacticaseibacillus paracasei LC2W
KEGG pathway lce00362
Class: Metabolism > Xenobiotics biodegradation and metabolism
